wax esters biosynthesis II in an organism or community that the file does not name
Subsystem of AOryzifermentans (Anna-cell/mimeco), a genome-scale metabolic model of an organism or community that the file does not name. It holds 33 reactions.

1. Butanoate:CoA ligase (AMP-forming), EC 6.2.1.3
   ATP + CoA + Butyrate → PPi + H+ + AMP + Butyryl-CoA  (cytosol)
   KEGG R01176; MetaNetX MNXR106852

2. Palmitate:CoA ligase (AMP-forming), EC 6.2.1.3
   ATP + CoA + Palmitate → PPi + H+ + AMP + Palmitoyl-CoA  (cytosol)
   KEGG R01280; MetaNetX MNXR99153

3. FACOAL140(ISO), EC 6.2.1.3
   ATP + CoA + fa1 → PPi + AMP + fa1coa  (cytosol)

4. FACOAL150(anteiso), EC 6.2.1.3
   ATP + CoA + fa4 → PPi + AMP + fa4coa  (cytosol)

5. FACOAL150(ISO), EC 6.2.1.3
   ATP + CoA + fa3 → PPi + AMP + fa3coa  (cytosol)

6. FACOAL160(ISO), EC 6.2.1.3
   ATP + CoA + fa6 → PPi + AMP + fa6coa  (cytosol)

7. FACOAL170(anteiso), EC 6.2.1.3
   ATP + CoA + fa12 → PPi + AMP + fa12coa  (cytosol)

8. FACOAL170(ISO), EC 6.2.1.3
   ATP + CoA + fa11 → PPi + AMP + fa11coa  (cytosol)

9. acyl-coenzyme A ligase, EC 6.2.1.3
   ATP + CoA + Myristic acid → PPi + H+ + AMP + Myristoyl-CoA  (cytosol)

10. fatty-acid-CoA ligase (decanoate transport via vectoral Co-A coupling), EC 6.2.1.3
   ATP [cytosol] + CoA [cytosol] + H+ [extracellular space] + Decanoate [extracellular space] → PPi [cytosol] + 2 H+ [cytosol] + AMP [cytosol] + Decanoyl-CoA [cytosol]

11. fatty-acid-CoA ligase (dodecanoate transport via vectoral Co-A coupling), EC 6.2.1.3
   ATP [cytosol] + CoA [cytosol] + H+ [extracellular space] + ddca [extracellular space] → PPi [cytosol] + 2 H+ [cytosol] + AMP [cytosol] + Lauroyl-CoA [cytosol]

12. fatty-acid-CoA ligase (tetradecanoate transport via vectoral Co-A coupling), EC 6.2.1.3
   ATP [cytosol] + CoA [cytosol] + H+ [extracellular space] + Myristic acid [extracellular space] → PPi [cytosol] + 2 H+ [cytosol] + AMP [cytosol] + Myristoyl-CoA [cytosol]

13. fatty-acid-CoA ligase (tetradecenoate transport via vectoral Co-A coupling), EC 6.2.1.3
   ATP [cytosol] + CoA [cytosol] + H+ [extracellular space] + tetradecenoate [extracellular space] → PPi [cytosol] + H+ [cytosol] + AMP [cytosol] + Tetradecenoyl-CoA [cytosol]

14. fatty-acid-CoA ligase (hexadecanoate transport via vectoral Co-A coupling), EC 6.2.1.3
   ATP [cytosol] + CoA [cytosol] + H+ [extracellular space] + Palmitate [extracellular space] → PPi [cytosol] + 2 H+ [cytosol] + AMP [cytosol] + Palmitoyl-CoA [cytosol]

15. fatty-acid-CoA ligase (hexadecenoate transport via vectoral Co-A coupling), EC 6.2.1.3
   ATP [cytosol] + CoA [cytosol] + H+ [extracellular space] + hexadecenoate [extracellular space] → PPi [cytosol] + H+ [cytosol] + AMP [cytosol] + Hexadecenoyl-CoA [cytosol]

16. fatty-acid-CoA ligase (octadecanoate transport via vectoral Co-A coupling), EC 6.2.1.3
   ATP [cytosol] + CoA [cytosol] + H+ [extracellular space] + ocdca [extracellular space] → PPi [cytosol] + 2 H+ [cytosol] + AMP [cytosol] + strcoa [cytosol]

17. fatty-acid-CoA ligase (octadecenoate transport via vectoral Co-A coupling), EC 6.2.1.3
   ATP [cytosol] + CoA [cytosol] + H+ [extracellular space] + octadecenoate [extracellular space] → PPi [cytosol] + H+ [cytosol] + AMP [cytosol] + Octadecenoyl-CoA [cytosol]

18. fatty-acid-CoA ligase (hexanoate transport via vectoral Co-A coupling), EC 6.2.1.3
   ATP [cytosol] + CoA [cytosol] + H+ [extracellular space] + Hexanoate [extracellular space] → PPi [cytosol] + 2 H+ [cytosol] + AMP [cytosol] + Hexanoyl-CoA [cytosol]

19. fatty-acid-CoA ligase (octanoate transport via vectoral Co-A coupling), EC 6.2.1.3
   ATP [cytosol] + CoA [cytosol] + H+ [extracellular space] + octanoate [extracellular space] → PPi [cytosol] + 2 H+ [cytosol] + AMP [cytosol] + Octanoyl-CoA [cytosol]

20. octanoyl-CoA ligase, EC 6.2.1.3
   ATP + CoA + octanoate → PPi + H+ + AMP + Octanoyl-CoA  (cytosol)
   MetaNetX MNXR99205

21. fatty-acid--CoA ligase (octadecynoate), EC 6.2.1.3
   ATP + CoA + octadecynoate → PPi + AMP + Octadecynoyl-CoA  (cytosol)

22. acyl-coenzyme A ligase, EC 6.2.1.3
   ATP + CoA + ocdca → PPi + H+ + AMP + strcoa  (cytosol)
   MetaNetX MNXR99164

23. acyl-coenzyme A ligase, EC 6.2.1.3
   ATP + CoA + ddca → PPi + H+ + AMP + Lauroyl-CoA  (cytosol)
   MetaNetX MNXR120051

24. fatty-acid--CoA ligase (decanoate), peroxisomal, EC 6.2.1.3
   ATP + CoA + Decanoate → PPi + H+ + AMP + Decanoyl-CoA  (cytosol)
   MetaNetX MNXR118203

25. fatty-acid--CoA ligase (Iso-C16:1), EC 6.2.1.3
   ATP + CoA + Fatty acid (Iso-C16:1) ⇌ PPi + H+ + AMP + Iso-C16:1 CoA  (cytosol)

26. fatty-acid--CoA ligase (anteiso-C17:1), EC 6.2.1.3
   ATP + CoA + Fatty acid (Anteiso-C17:1) ⇌ PPi + H+ + AMP + Anteiso-C17:1 CoA  (cytosol)

27. fatty-acid--CoA ligase (Iso-C17:1), EC 6.2.1.3
   ATP + CoA + Fatty acid (Iso-C17:1) ⇌ PPi + H+ + AMP + Iso-C17:1 CoA  (cytosol)

28. fatty-acid--CoA ligase (Iso-C14:0), EC 6.2.1.3
   ATP + CoA + fa1 → PPi + AMP + Iso-C14:0 CoA  (cytosol)

29. fatty-acid--CoA ligase (anteiso-C15:0), EC 6.2.1.3
   ATP + CoA + fa4 → PPi + AMP + Anteiso-C15:0 CoA  (cytosol)

30. fatty-acid--CoA ligase (Iso-C15:0), EC 6.2.1.3
   ATP + CoA + fa3 → PPi + AMP + Iso-C15:0 CoA  (cytosol)

31. fatty-acid--CoA ligase (Iso-C16:0), EC 6.2.1.3
   ATP + CoA + fa6 → PPi + AMP + Iso-C16:0 CoA  (cytosol)

32. fatty-acid--CoA ligase (Iso-C17:0), EC 6.2.1.3
   ATP + CoA + fa11 → PPi + AMP + Iso-C17:0 CoA  (cytosol)

33. acyl coa transferase (c18:1(c9)), EC 6.2.1.3
   ATP + CoA + Oleate → PPi + H+ + AMP + cis-octadec-9-enoyl-coa  (cytosol)
   MetaNetX MNXR122919